Model Exported from COBRA Toolbox (emilpaulitz/PCM): Purine metabolism
Organism: an organism or community that the file does not name
56 reactions and 25 genes.

reaction | equation | compartment | EC | gene rule | PMID
R04559_EXP_1: 1-(5'-phosphoribosyl)-5-amino-4-(N-succinocarboxamide)-imidazole AMP-lyase | (2S)-2-[5-amino-1-(5-O-phosphonato-beta-D-ribosyl)imidazole-4-carboxamido]succinate + 1.83548 prot_G00081 -> 5-amino-1-(5-phospho-D-ribosyl)imidazole-4-carboxamide + Fumarate | chloroplast | 4.3.2.2 | ATBla_1_1G41400 | -
R04559_EXP_2: 1-(5'-phosphoribosyl)-5-amino-4-(N-succinocarboxamide)-imidazole AMP-lyase | (2S)-2-[5-amino-1-(5-O-phosphonato-beta-D-ribosyl)imidazole-4-carboxamido]succinate + 1.85363 prot_G01068 -> 5-amino-1-(5-phospho-D-ribosyl)imidazole-4-carboxamide + Fumarate | chloroplast | 4.3.2.2 | ATBla_1_4G25630 | -
IMPAL_h: IMP_L-Aspartate ligase | Aspartate + Inosine 5-Monophosphate + Guanosine triphosphate + 2.22742 prot_G00896 -> Orthophosphate + 2 H+, proton + adenylo-succinate + Guanosine diphosphate | chloroplast | 6.3.4.4 | ATBla_1_3G53010 | -
R00181: AMP aminohydrolase | Adenosine 5-monophosphate + H2O, water + H+, proton + 0.44804 prot_standard -> Inosine 5-Monophosphate + Ammonia | chloroplast | 3.5.4.17, 3.5.4.6 | - | -
R01127: IMP 1,2-hydrolase (decyclizing) | H2O, water + Inosine 5-Monophosphate + 1.74832 prot_G00560 -> 5-Formamidoimidazole-4-carboxamide ribotide | chloroplast | 3.5.4.10 | ATBla_1_2G34300 | -
R01127_REV: IMP 1,2-hydrolase (decyclizing) (reversible) | 5-Formamidoimidazole-4-carboxamide ribotide + 1.74832 prot_G00560 -> H2O, water + Inosine 5-Monophosphate | chloroplast | 3.5.4.10 | ATBla_1_2G34300 | -
R00087: ATP pyrophosphohydrolase | H2O, water + Adenosine 5-triphosphate + 0.44804 prot_standard -> Adenosine 5-monophosphate + Diphosphate, Pyrophosphate + H+, proton | chloroplast | 3.1.4.1, 3.6.1.8, 3.6.1.9 | - | -
R00127: ATP:AMP phosphotransferase | Adenosine 5-monophosphate + Adenosine 5-triphosphate + 0.0174127 prot_G01205 -> 2 Adenosine 5-diphosphate | chloroplast | 2.7.4.3 | ATBla_1_5G35610 | -
R00127_REV: ATP:AMP phosphotransferase (reversible) | 2 Adenosine 5-diphosphate + 0.0174127 prot_G01205 -> Adenosine 5-monophosphate + Adenosine 5-triphosphate | chloroplast | 2.7.4.3 | ATBla_1_5G35610 | -
R00183: adenosine 5'-monophosphate phosphohydrolase | Adenosine 5-monophosphate + H2O, water + 0.44804 prot_standard -> Orthophosphate + Adenosine | chloroplast | 3.1.3.5 | - | -
R00185: ATP:adenosine 5'-phosphotransferase | Adenosine 5-triphosphate + Adenosine + 0.44804 prot_standard -> Adenosine 5-monophosphate + Adenosine 5-diphosphate + H+, proton | chloroplast | 2.7.1.20 | - | -
R00190: AMP:diphosphate phospho-D-ribosyltransferase | Adenosine 5-monophosphate + Diphosphate, Pyrophosphate + 0.0271564 prot_P31166 -> Adenine + 5-Phosphoribosyl 1-pyrophosphate | chloroplast | 2.4.2.7 | At1g27450 | -
R00190_REV: AMP:diphosphate phospho-D-ribosyltransferase (reversible) | Adenine + 5-Phosphoribosyl 1-pyrophosphate + 0.785876 prot_P31166 -> Adenosine 5-monophosphate + Diphosphate, Pyrophosphate | chloroplast | 2.4.2.7 | At1g27450 | -
R00336_REV: guanosine-3',5'-bis(diphosphate) 3'-diphosphohydrolase (reversible) | Diphosphate, Pyrophosphate + H+, proton + Guanosine diphosphate + 0.44804 prot_standard -> H2O, water + Guanosine 3',5'-bis(diphosphate) | chloroplast | 3.1.7.2 | - | -
R00335: GTP phosphohydrolase | H2O, water + Guanosine triphosphate + 0.44804 prot_standard -> Orthophosphate + H+, proton + Guanosine diphosphate | chloroplast | 3.6.1.5, 3.6.5.1, 3.6.5.2, 3.6.5.3 | - | -
R00332_REV: ATP:GMP phosphotransferase (reversible) | Adenosine 5-diphosphate + 2 H+, proton + Guanosine diphosphate + 0.126103 prot_Q94JM2 -> Adenosine 5-triphosphate + GMP | chloroplast | 2.7.4.8 | At3g06200 | -
R00330: ATP:GDP phosphotransferase | Adenosine 5-triphosphate + Guanosine diphosphate + 0.00284732 prot_G01440 -> Adenosine 5-diphosphate + Guanosine triphosphate | chloroplast | 2.7.4.6 | ATBla_1_5G61990 | -
R00722_REV: ATP:IDP phosphotransferase (reversible) | Adenosine 5-diphosphate + ITP + 0.00284732 prot_G01440 -> Adenosine 5-triphosphate + H+, proton + IDP | chloroplast | 2.7.4.6 | ATBla_1_5G61990 | -
R00332: ATP:GMP phosphotransferase | Adenosine 5-triphosphate + GMP + 0.126103 prot_Q94JM2 -> Adenosine 5-diphosphate + 2 H+, proton + Guanosine diphosphate | chloroplast | 2.7.4.8 | At3g06200 | -
R02017: 2'-deoxyadenosine 5'-diphosphate:oxidized-thioredoxin 2'-oxidoreductase | Adenosine 5-diphosphate + Thioredoxin + 0.44804 prot_standard -> H2O, water + dADP + Thioredoxin disulfide | chloroplast | 1.17.4.1 | - | -
R00336: guanosine-3',5'-bis(diphosphate) 3'-diphosphohydrolase | H2O, water + Guanosine 3',5'-bis(diphosphate) + 0.44804 prot_standard -> Diphosphate, Pyrophosphate + H+, proton + Guanosine diphosphate | chloroplast | 3.1.7.2 | - | -
R01072_EXP_1: 5-phosphoribosylamine:diphosphate phospho-alpha-D-ribosyltransferase (glutamate-amidating) | Diphosphate, Pyrophosphate + Glutamate + 5-phospho-beta-D-ribosylaminium + 0.00689036 prot_G00526 -> H2O, water + Glutamine + 5-Phosphoribosyl 1-pyrophosphate | chloroplast | 2.4.2.14 | ATBla_1_2G16860 | -
R01054_EXP_1: ADP-ribose ribophosphohydrolase | H2O, water + ADP-ribose + 71.2824 prot_P93740 -> Adenosine 5-monophosphate + 4 H+, proton + D-Ribose 5-phosphate | chloroplast | 3.6.1.13, 3.6.1.21, 3.6.1.53 | At2g42070 | -
R00509_EXP_1: ATP:adenylylsulfate 3'-phosphotransferase | Adenosine 5-triphosphate + 3 H+, proton + Adenosine 5-phosphosulfate + 0.165483 prot_Q43295 -> Adenosine 5-diphosphate + 3'-Phosphoadenylyl sulfate | chloroplast | 2.7.1.25 | At2g14750 | -
R00509_EXP_2: ATP:adenylylsulfate 3'-phosphotransferase | Adenosine 5-triphosphate + 3 H+, proton + Adenosine 5-phosphosulfate + 0.17765 prot_O49196 -> Adenosine 5-diphosphate + 3'-Phosphoadenylyl sulfate | chloroplast | 2.7.1.25 | At4g39940 | -
R00509_EXP_3: ATP:adenylylsulfate 3'-phosphotransferase | Adenosine 5-triphosphate + 3 H+, proton + Adenosine 5-phosphosulfate + 0.18925 prot_Q84JF0 -> Adenosine 5-diphosphate + 3'-Phosphoadenylyl sulfate | chloroplast | 2.7.1.25 | At5g67520 | -
R00722: ATP:IDP phosphotransferase | Adenosine 5-triphosphate + H+, proton + IDP + 0.00284732 prot_G01440 -> Adenosine 5-diphosphate + ITP | chloroplast | 2.7.4.6 | ATBla_1_5G61990 | -
R01057_REV: D-Ribose 1,5-phosphomutase (reversible) | 2 H+, proton + D-Ribose 5-phosphate + 0.0474518 prot_Q9SCY0 -> alpha-D-Ribose 1-phosphate | chloroplast | 5.4.2.2 | At5g51820 | -
R01057: D-Ribose 1,5-phosphomutase | alpha-D-Ribose 1-phosphate + 0.0474518 prot_Q9SCY0 -> 2 H+, proton + D-Ribose 5-phosphate | chloroplast | 5.4.2.2 | At5g51820 | -
R01130: IMP:NAD+ oxidoreductase | H2O, water + H+, proton + Inosine 5-Monophosphate + Nicotinamide adenine dinucleotide + 0.44804 prot_standard -> Nicotinamide adenine dinucleotide - reduced + Xanthosine 5'-phosphate | chloroplast | 1.1.1.205 | - | -
R01130_REV: IMP:NAD+ oxidoreductase (reversible) | Nicotinamide adenine dinucleotide - reduced + Xanthosine 5'-phosphate + 0.44804 prot_standard -> H2O, water + H+, proton + Inosine 5-Monophosphate + Nicotinamide adenine dinucleotide | chloroplast | 1.1.1.205 | - | -
R01054_EXP_2: ADP-ribose ribophosphohydrolase | H2O, water + ADP-ribose + 79.2917 prot_Q9SZ63 -> Adenosine 5-monophosphate + 4 H+, proton + D-Ribose 5-phosphate | chloroplast | 3.6.1.13, 3.6.1.21, 3.6.1.53 | At4g11980 | -
R01228: ATP:guanosine 5'-phosphotransferase | Adenosine 5-triphosphate + H+, proton + Guanosine + 0.44804 prot_standard -> Adenosine 5-diphosphate + GMP | chloroplast | 2.7.1.73 | - | -
R01227: guanosine 5'-monophosphate phosphohydrolase | H2O, water + GMP + 0.44804 prot_standard -> Orthophosphate + 2 H+, proton + Guanosine | chloroplast | 3.1.3.5 | - | -
R01857_EXP_1: ATP:dGDP phosphotransferase | Adenosine 5-triphosphate + H+, proton + dGDP + 0.00342846 prot_O49203 -> Adenosine 5-diphosphate + dGTP | chloroplast | 2.7.4.6 | At4g11010 | -
R01857_EXP_2: ATP:dGDP phosphotransferase | Adenosine 5-triphosphate + H+, proton + dGDP + 0.00343365 prot_Q8LAH8 -> Adenosine 5-diphosphate + dGTP | chloroplast | 2.7.4.6 | At4g23900 | -
R01857_EXP_3: ATP:dGDP phosphotransferase | Adenosine 5-triphosphate + H+, proton + dGDP + 0.00340394 prot_O64903 -> Adenosine 5-diphosphate + dGTP | chloroplast | 2.7.4.6 | At5g63310 | -
R02019: 2'-deoxyguanosine 5'-diphosphate:oxidized-thioredoxin 2'-oxidoreductase | 3 H+, proton + Thioredoxin + Guanosine diphosphate + 0.44804 prot_standard -> H2O, water + Thioredoxin disulfide + dGDP | chloroplast | 1.17.4.1 | - | -
R01072_REV_EXP_1: 5-phosphoribosylamine:diphosphate phospho-alpha-D-ribosyltransferase (glutamate-amidating) (reversible) | H2O, water + Glutamine + 5-Phosphoribosyl 1-pyrophosphate + 0.00689036 prot_G00526 -> Diphosphate, Pyrophosphate + Glutamate + 5-phospho-beta-D-ribosylaminium | chloroplast | 2.4.2.14 | ATBla_1_2G16860 | -
R01072_EXP_2: 5-phosphoribosylamine:diphosphate phospho-alpha-D-ribosyltransferase (glutamate-amidating) | Diphosphate, Pyrophosphate + Glutamate + 5-phospho-beta-D-ribosylaminium + 0.00679554 prot_G01041 -> H2O, water + Glutamine + 5-Phosphoribosyl 1-pyrophosphate | chloroplast | 2.4.2.14 | ATBla_1_4G41720 | -
R01072_REV_EXP_2: 5-phosphoribosylamine:diphosphate phospho-alpha-D-ribosyltransferase (glutamate-amidating) (reversible) | H2O, water + Glutamine + 5-Phosphoribosyl 1-pyrophosphate + 0.00679554 prot_G01041 -> Diphosphate, Pyrophosphate + Glutamate + 5-phospho-beta-D-ribosylaminium | chloroplast | 2.4.2.14 | ATBla_1_4G41720 | -
R01072_EXP_3: 5-phosphoribosylamine:diphosphate phospho-alpha-D-ribosyltransferase (glutamate-amidating) | Diphosphate, Pyrophosphate + Glutamate + 5-phospho-beta-D-ribosylaminium + 0.00623544 prot_G01122 -> H2O, water + Glutamine + 5-Phosphoribosyl 1-pyrophosphate | chloroplast | 2.4.2.14 | ATBla_1_4G45740 | -
R01072_REV_EXP_3: 5-phosphoribosylamine:diphosphate phospho-alpha-D-ribosyltransferase (glutamate-amidating) (reversible) | H2O, water + Glutamine + 5-Phosphoribosyl 1-pyrophosphate + 0.00623544 prot_G01122 -> Diphosphate, Pyrophosphate + Glutamate + 5-phospho-beta-D-ribosylaminium | chloroplast | 2.4.2.14 | ATBla_1_4G45740 | -
R01231: xanthosine-5'-phosphate:L-glutamine amido-ligase (AMP-forming) | H2O, water + Adenosine 5-triphosphate + Glutamine + Xanthosine 5'-phosphate + 0.44804 prot_standard -> Adenosine 5-monophosphate + Diphosphate, Pyrophosphate + Glutamate + 2 H+, proton + GMP | chloroplast | 6.3.5.2 | - | -
R04209: 1-(5-phospho-D-ribosyl)-5-amino-4-imidazolecarboxylate carboxy-lyase | H+, proton + 5-amino-1-(5-phosphonato-D-ribosyl)imidazolium-4-carboxylate + 0.209747 prot_G00426 -> 5-Aminoimidazole ribonucleotide + CO2, carbon dioxide | chloroplast | 4.1.1.21 | ATBla_1_2G36850 | -
R04209_REV: 1-(5-phospho-D-ribosyl)-5-amino-4-imidazolecarboxylate carboxy-lyase (reversible) | 5-Aminoimidazole ribonucleotide + CO2, carbon dioxide + 0.209747 prot_G00426 -> H+, proton + 5-amino-1-(5-phosphonato-D-ribosyl)imidazolium-4-carboxylate | chloroplast | 4.1.1.21 | ATBla_1_2G36850 | -
R01885: rxn01375 | H2O, water + ADP-ribose + 1.50063 prot_Q9SZ63 -> Adenosine 5-monophosphate + 2 H+, proton + alpha-D-Ribose 1-phosphate | chloroplast | 3.6.1.21 | At4g11980 | -
R01230: xanthosine-5'-phosphate:ammonia ligase (AMP-forming) | Adenosine 5-triphosphate + Xanthosine 5'-phosphate + Ammonia + 0.44804 prot_standard -> Adenosine 5-monophosphate + Diphosphate, Pyrophosphate + 2 H+, proton + GMP | chloroplast | 6.3.5.2 | - | -
R01137: ATP:dADP phosphotransferase | Adenosine 5-triphosphate + dADP + 0.00284732 prot_G01440 -> Adenosine 5-diphosphate + dATP | chloroplast | 2.7.4.6 | ATBla_1_5G61990 | -
R00429_EXP_1: ATP:GTP 3'-diphosphotransferase | Adenosine 5-triphosphate + Guanosine triphosphate + 0.174355 prot_Q9SYH1 -> Adenosine 5-monophosphate + Guanosine 3'-diphosphate 5'-triphosphate | chloroplast | 2.7.6.5 | At1g54130 | -
R00429_EXP_2: ATP:GTP 3'-diphosphotransferase | Adenosine 5-triphosphate + Guanosine triphosphate + 0.172887 prot_Q9LVJ3 -> Adenosine 5-monophosphate + Guanosine 3'-diphosphate 5'-triphosphate | chloroplast | 2.7.6.5 | At3g14050 | -
R00429_EXP_3: ATP:GTP 3'-diphosphotransferase | Adenosine 5-triphosphate + Guanosine triphosphate + 0.145621 prot_Q84R11 -> Adenosine 5-monophosphate + Guanosine 3'-diphosphate 5'-triphosphate | chloroplast | 2.7.6.5 | At3g17470 | -
R00429_EXP_4: ATP:GTP 3'-diphosphotransferase | Adenosine 5-triphosphate + Guanosine triphosphate + 0.215857 prot_F4JHA2 -> Adenosine 5-monophosphate + Guanosine 3'-diphosphate 5'-triphosphate | chloroplast | 2.7.6.5 | At4g02260 | -
R06974: formate:N1-(5-phospho-beta-D-ribosyl)glycinamide ligase (ADP-forming) | Adenosine 5-triphosphate + Formate + 5-phosphoribosylglycineamide + 0.44804 prot_standard -> Adenosine 5-diphosphate + Orthophosphate + H+, proton + 5-phosphoribosyl-formylglycinamide | chloroplast | 6.3.1.21 | - | -
R01083_EXP_1: N6-(1,2-dicarboxyethyl)AMP AMP-lyase (fumarate-forming) | adenylo-succinate + 1.83548 prot_G00081 -> Adenosine 5-monophosphate + Fumarate | chloroplast | 4.3.2.2 | ATBla_1_1G41400 | -
R01083_EXP_2: N6-(1,2-dicarboxyethyl)AMP AMP-lyase (fumarate-forming) | adenylo-succinate + 1.85363 prot_G01068 -> Adenosine 5-monophosphate + Fumarate | chloroplast | 4.3.2.2 | ATBla_1_4G25630 | -